One subsystem of EMBL GEMs Lactobacillus antri DSM 16041, a genome-scale metabolic model of Lactobacillus antri DSM 16041: 5 reactions and 2 genes.
The model file names no subsystems; reactions are grouped by the subsystem or pathway that their identifiers have in BiGG, VMH, KEGG or MetaCyc, so a group may be only a fragment of its pathway.

1. 2hh24dd hydratase
   H2O + 2-Hydroxyhepta-2-4-dienedioate → 4-Hydroxy-2-ketopimelate  (cytosol)
   Genes: WP_007124472.1

2. 4h2kpi Lyase, EC 4.1.2.52
   4-Hydroxy-2-ketopimelate → Pyruvate + Succinic semialdehyde  (cytosol)
   Genes: WP_007124474.1

3. 4 hydroxyphenylacetate 3 monooxygenase FADH2, EC 1.14.14.9
   FADH2 + O2 + 4-Hydroxyphenylacetate → FAD + H2O + 3-4-Dihydroxyphenylacetate  (cytosol)

4. 3 4 dihydroxyphenylacetate 2 3 dioxygenase, EC 1.13.11.15
   O2 + 3-4-Dihydroxyphenylacetate → H+ + 2-Hydroxy-5-carboxymethylmuconate-Semialdehyde  (cytosol)

5. 5 carboxymethyl 2 hydroxymuconate delta isomerase, EC 5.3.3.10
   5-Carboxymethyl-2-hydroxymuconate → 5-Carboxy-2-oxohept-3-enedioate  (cytosol)

Genes: WP_007124472.1, WP_007124474.1

Subsystem: 4 hydroxyphenylacetate catabolism